AGORA2 Porphyromonadaceae nov ERR2221378: Alanine and aspartate metabolism
Organism: Porphyromonadaceae nov ERR2221378
7 reactions and 7 genes.
Reactions are grouped by the subsystem they have in other AGORA2 strains.

- L-alanine + Water + Nicotinamide adenine dinucleotide <=> proton + Nicotinamide adenine dinucleotide - reduced + Ammonium + Pyruvate in the cytoplasm. Alanine dehydrogenase (EC 1.4.1.1), encoded by ERR2221378.contigs.RAST.CDS.1808. MetaNetX MNXR81648.
- L-alanine <=> D-alanine in the cytoplasm. Alanine Racemase (EC 5.1.1.1), encoded by ERR2221378.contigs.RAST.CDS.2247. Rhea 20252; KEGG R00401; MetaNetX MNXR95693.
- 2 D-alanine + ATP => ADP + D-Alanyl-D-alanine + proton + hydrogenphosphate in the cytoplasm. D-alanine--D-alanine ligase (EC 6.3.2.4), no gene assigned. MetaNetX MNXR614.
- L-aspartate + ATP + L-glutamine + Water => AMP + L-asparagine + L-glutamate + proton + Diphosphate in the cytoplasm. Asparagine Synthase (Glutamine-Hydrolysing) (EC 6.3.5.4), encoded by ERR2221378.contigs.RAST.CDS.2673. Rhea 12231; KEGG R00578; MetaNetX MNXR96059.
- L-asparagine + Water => L-aspartate + Ammonium in the cytoplasm. L-Asparagine Amidohydrolase / Cyanoamino Acid Metabolism / Nitrogen Metabolism Ec:3.5.1.1 Ec:3.5.1.38, encoded by ERR2221378.contigs.RAST.CDS.886. MetaNetX MNXR81754.
- L-aspartate => Fumarate + Ammonium in the cytoplasm. L-aspartase (EC 4.3.1.1), encoded by ERR2221378.contigs.RAST.CDS.100. Rhea 16604; KEGG R00490; MetaNetX MNXR96099.
- 2-Oxoglutarate + L-aspartate <=> L-glutamate + Oxaloacetate in the cytoplasm. Aspartate Transaminase (EC 2.6.1.1), encoded by ERR2221378.contigs.RAST.CDS.2387 or ERR2221378.contigs.RAST.CDS.2805. Rhea 21827; KEGG R00355; MetaNetX MNXR96079.

Genes: ERR2221378.contigs.RAST.CDS.1808, ERR2221378.contigs.RAST.CDS.2247, ERR2221378.contigs.RAST.CDS.2673, ERR2221378.contigs.RAST.CDS.100, ERR2221378.contigs.RAST.CDS.2387, ERR2221378.contigs.RAST.CDS.2805, ERR2221378.contigs.RAST.CDS.886